Path2Models BMID000000141568: N-Glycan biosynthesis
Organism: Gluconacetobacter diazotrophicus (strain ATCC 49037 / DSM 5601 / PAl5)
1 reaction and 2 genes.
The model assigns no subsystems; reactions are grouped by the KEGG pathway of their KEGG reaction, so a group may be only a fragment of its pathway. Arrows are two-way because the pipeline did not curate directions.

- H(+) + GDP-alpha-D-mannose + Dolichyl phosphate <-> Dolichyl phosphate D-mannose + GDP(2-) in the intracellular. GDPmannose:dolichyl-phosphate O-beta-D-mannosyltransferase (EC 2.4.1.83), encoded by GDI_1176 or GDI_3153.